One subsystem of AGORA2 Escherichia coli KTE81, a genome-scale metabolic model of Escherichia coli KTE81, version 2.01: 15 reactions and 20 genes.

1. 4-amino-5-hydroxymethyl-2-methylpyrimidine synthetase
   5-amino-1-(5-phospho-D-ribosyl)imidazole + H2O => 4-Amino-5-hydroxymethyl-2-methylpyrimidine + glycolaldehyde + 0.5 O2 + phosphate  (cytosol)
   Genes: A1UY_RS20640

2. hydroxymethylpyrimidine kinase (ATP), EC 2.7.1.49
   4-Amino-5-hydroxymethyl-2-methylpyrimidine + ATP => 4-Amino-2-methyl-5-phosphomethylpyrimidine + ADP + H+  (cytosol)
   Genes: A1UY_RS08685

3. phosphomethylpyrimidine kinase, EC 2.7.4.7
   4-Amino-2-methyl-5-phosphomethylpyrimidine + ATP => 2-Methyl-4-amino-5-hydroxymethylpyrimidine diphosphate + ADP  (cytosol)
   Genes: 1182688.3.2759_18.peg

4. thiamine-phosphate diphosphorylase, EC 2.5.1.3
   2-Methyl-4-amino-5-hydroxymethylpyrimidine diphosphate + 4-Methyl-5-(2-phosphoethyl)-thiazole + H+ => Diphosphate + Thiamin monophosphate  (cytosol)
   Genes: A1UY_RS20645

5. Thiamin Phosphatase, EC 3.1.3.1, 3.1.3.100, 3.1.3.2
   H2O + Thiamin monophosphate => phosphate + Thiamin  (cytosol)

6. thiamine kinase, EC 2.7.1.89
   ATP + Thiamin => ADP + H+ + Thiamin monophosphate  (cytosol)
   Genes: WP_001116592.1 or A1UY_RS13320

7. thiamine-phosphate kinase, EC 2.7.4.16
   ATP + Thiamin monophosphate => ADP + Thiamine diphosphate  (cytosol)
   Genes: A1UY_RS16505 or WP_000742109.1

8. Thiamine-phosphate diphosphorylase
   2-Methyl-4-amino-5-hydroxymethylpyrimidine diphosphate + 4-Methyl-5-[2-(phosphonooxy)ethyl]-1,3-thiazole-2-carboxylate + 2 H+ <=> CO2 + Diphosphate + Thiamin monophosphate  (cytosol)
   Genes: 1182688.3.221_5.peg

9. thiaminase, EC 3.5.99.2
   H2O + Thiamin => 4-Amino-5-hydroxymethyl-2-methylpyrimidine + 4-Methyl-5-(2-hydroxyethyl)-thiazole + H+  (cytosol)
   Genes: WP_001237072.1 or A1UY_RS15400

10. hydroxyethylthiazole kinase, EC 2.7.1.50
   4-Methyl-5-(2-hydroxyethyl)-thiazole + ATP => 4-Methyl-5-(2-phosphoethyl)-thiazole + ADP + H+  (cytosol)
   Genes: A1UY_RS08680 or WP_001195563.1

11. 4-amino-2-methyl-5-phosphomethylpyrimidine synthetase
   5-amino-1-(5-phospho-D-ribosyl)imidazole + H2O + NAD+ => 4-Amino-2-methyl-5-phosphomethylpyrimidine + 2 Formate + 3 H+ + NADH  (cytosol)

12. 4-amino-2-methyl-5-phosphomethylpyrimidine synthetase
   5-amino-1-(5-phospho-D-ribosyl)imidazole + S-Adenosyl-L-methionine => 4-Amino-2-methyl-5-phosphomethylpyrimidine + carbon monoxide + 5-Deoxyadenosine + Formate + 2 H+ + L-methionine  (cytosol)
   Genes: 1182688.3.222_16.peg

13. tRNA uracil 4-sulfurtransferase
   Adenylyl-[ThiS protein] + S-sulfanylcysteine-[IscS protein] + NADPH <=> AMP + HS-[IscS protein] + NADP+ + Thiocarboxy-[ThiS protein]  (cytosol)
   Genes: 1182688.3.1104_15.peg

14. Thiazole synthase
   1-deoxy-D-xylulose 5-phosphate + Iminoglycine + Thiocarboxy-[ThiS protein] <=> 2-[(2R,5Z)-2-Carboxy-4-methylthiazol-5(2H)-ylidene]ethyl phosphate + 2 H2O + H+ + [ThiS protein]  (cytosol)
   Genes: 1182688.3.218.peg

15. thiazole phosphate synthesis
   ATP + L-cysteine + 1-deoxy-D-xylulose 5-phosphate + L-tyrosine => 4-Hydroxy-benzyl alcohol + 4-Methyl-5-(2-phosphoethyl)-thiazole + L-alanine + AMP + CO2 + H2O + H+ + Diphosphate  (cytosol)
   Genes: A1UY_RS20660 and unknown gene and A1UY_RS20650 and unknown gene and A1UY_RS20655 and WP_000577988.1

Genes: A1UY_RS20640, 1182688.3.222_16.peg, 1182688.3.218.peg, A1UY_RS08680, WP_001195563.1, A1UY_RS08685, 1182688.3.2759_18.peg, 1182688.3.1104_15.peg, A1UY_RS20660, A1UY_RS20650, A1UY_RS20655, WP_000577988.1, WP_001116592.1, A1UY_RS13320, WP_001237072.1, A1UY_RS15400, A1UY_RS16505, WP_000742109.1, A1UY_RS20645, 1182688.3.221_5.peg

Subsystem: Thiamine metabolism